Heme synthesis in Carnobacterium maltaromaticum
Subsystem of Carnobacterium_maltaromaticum_S44_bc39_testmultiplegenomes (TheMEMOLab/SalmonMicrobialGenomeAtlas_SMGA), a genome-scale metabolic model of Carnobacterium maltaromaticum. It holds 3 reactions and 4 genes.

- L-Glutamate 1-semialdehyde <-> 5-Amino-4-oxopentanoate in the cytosol. glutamate-1-semialdehyde aminotransferase (EC 5.4.3.8), encoded by Carnobacterium_maltaromaticum_S44_bc39__testmultiplegenomes.RAST.CDS.2338 or Carnobacterium_maltaromaticum_S44_bc39__testmultiplegenomes.RAST.CDS.2848.
- 3 O2 + 2 Protoporphyrinogen IX -> 6 H2O + 2 Protoporphyrin in the cytosol. protoporphyrin hydrolase, encoded by Carnobacterium_maltaromaticum_S44_bc39__testmultiplegenomes.RAST.CDS.2691.
- Fe2+ + Protoporphyrin -> 2 H+ + Protoheme in the cytosol. Ferrochelatase, Cytosol, encoded by Carnobacterium_maltaromaticum_S44_bc39__testmultiplegenomes.RAST.CDS.903.

Genes: Carnobacterium_maltaromaticum_S44_bc39__testmultiplegenomes.RAST.CDS.903, Carnobacterium_maltaromaticum_S44_bc39__testmultiplegenomes.RAST.CDS.2338, Carnobacterium_maltaromaticum_S44_bc39__testmultiplegenomes.RAST.CDS.2848, Carnobacterium_maltaromaticum_S44_bc39__testmultiplegenomes.RAST.CDS.2691